One subsystem of 1206733.4 (emmamglass/ProbioticsAndWomensHealth), a genome-scale metabolic model of Nocardia niigatensis NBRC 100131: 31 reactions and 19 genes.
The model file names no subsystems; reactions are grouped by the subsystem or pathway that their identifiers have in BiGG, VMH, KEGG or MetaCyc, so a group may be only a fragment of its pathway.
The model names genes by KEGG entries, such as ccro:CMC5_043940. These are probably homologs, not this organism's own genes.

reaction | equation | compartment | EC | gene rule | PMID
carbonyl reductase | NNK (carcinogen) + NADPH + H+ <=> 4-(Methylnitrosamino)-1-(3-pyridyl)-1-butanol + NADP | cytosol | 1.1.1.146, 1.1.1.184, 1.3.1.20 | ccro:CMC5_043940 or hoh:Hoch_4302 or scu:SCE1572_17400 | -
Trichloroethanol:NAD+ oxidoreductase | Chloral hydrate + NADH + H+ <=> Trichloroethanol + H2O + NAD | cytosol | 1.1.1.1 | sai:Saci_2126 or hpel:HZS54_15060 or nfa:NFA_35620 or btk:BT9727_0165 or bxe:Bxe_C1266 or ret:RHE_CH00460 or trb:HB776_18375 or nfa:NFA_38820 | -
glutathione-S-transferase | 2,3-Epoxyaflatoxin B1 + GSH <=> Aflatoxin B1exo-8,9-epoxide-GSH | cytosol | 2.5.1.18 | abs:AZOBR_p1130155 or hsi:BOX17_13615 or cgc:Cyagr_0204 or bbt:BBta_6889 or rme:Rmet_2501 | -
1,1-Dichloroethylene-Epoxide:Glutathione S-(Chloroepoxyethyl)Transferase [2-(S-Glutathionyl)Acetyl-Chloride-Forming] | 2,2-Dichlorooxirane + GSH <=> 2-(S-Glutathionyl)acetyl chloride + H+ + Cl- | cytosol | 2.5.1.18 | abs:AZOBR_p1130155 or hsi:BOX17_13615 or cgc:Cyagr_0204 or bbt:BBta_6889 or rme:Rmet_2501 | -
Trichloroethene:Glutathione S-(1,2-Dichlorovinyl)Transferase | TCE + GSH <=> DCVG + H+ + Cl- | cytosol | 2.5.1.18 | abs:AZOBR_p1130155 or hsi:BOX17_13615 or cgc:Cyagr_0204 or bbt:BBta_6889 or rme:Rmet_2501 | -
2-(S-Glutathionyl)Acetyl-Chloride:Glutathione 2-(S-Glutathionyl)Acetyltransferase | GSH + 2-(S-Glutathionyl)acetyl chloride <=> 2-(S-Glutathionyl)acetyl glutathione + H+ + Cl- | cytosol | 2.5.1.18 | abs:AZOBR_p1130155 or hsi:BOX17_13615 or cgc:Cyagr_0204 or bbt:BBta_6889 or rme:Rmet_2501 | -
Chloroacetyl-Chloride:Glutathione S-Chloroacetyltransferase | Chloroacetyl chloride + GSH <=> S-(2-Chloroacetyl)glutathione + H+ + Cl- | cytosol | 2.5.1.18 | abs:AZOBR_p1130155 or hsi:BOX17_13615 or cgc:Cyagr_0204 or bbt:BBta_6889 or rme:Rmet_2501 | -
1-Nitro-5-Hydroxy-6-Glutathionyl-5,6-Dihydronaphthalene Glutathione-Lyase (Epoxide-Forming) | 1-Nitronaphthalene-5,6-oxide + GSH <=> 1-Nitro-5-hydroxy-6-glutathionyl-5,6-dihydronaphthalene | cytosol | 2.5.1.18 | abs:AZOBR_p1130155 or hsi:BOX17_13615 or cgc:Cyagr_0204 or bbt:BBta_6889 or rme:Rmet_2501 | -
1-Nitro-7-Hydroxy-8-Glutathionyl-7,8-Dihydronaphthalene Glutathione-Lyase (Epoxide-Forming) | 1-Nitronaphthalene-7,8-oxide + GSH <=> 1-Nitro-7-hydroxy-8-glutathionyl-7,8-dihydronaphthalene | cytosol | 2.5.1.18 | abs:AZOBR_p1130155 or hsi:BOX17_13615 or cgc:Cyagr_0204 or bbt:BBta_6889 or rme:Rmet_2501 | -
2,3-Dihydro-2-S-Glutathionyl-3-Hydroxy Bromobenzene Glutathione-Lyase (Epoxide-Forming) | Bromobenzene-2,3-oxide + GSH <=> 2,3-Dihydro-2-S-glutathionyl-3-hydroxy bromobenzene | cytosol | 2.5.1.18 | abs:AZOBR_p1130155 or hsi:BOX17_13615 or cgc:Cyagr_0204 or bbt:BBta_6889 or rme:Rmet_2501 | -
(1S)-Hydroxy-(2S)-Glutathionyl-1,2-Dihydronaphthalene Glutathione-Lyase (Epoxide-Forming) | (1S,2R)-Naphthalene epoxide + GSH <=> (1S)-Hydroxy-(2S)-glutathionyl-1,2-dihydronaphthalene | cytosol | 2.5.1.18 | abs:AZOBR_p1130155 or hsi:BOX17_13615 or cgc:Cyagr_0204 or bbt:BBta_6889 or rme:Rmet_2501 | -
S-(2,2-Dichloro-1-Hydroxy)Ethyl-Glutathione 2,2-Dichloroacetaldehyde-Lyase (Glutathione-Forming) | 2,2-Dichloroacetaldehyde + GSH <=> S-(2,2-Dichloro-1-hydroxy)ethyl glutathione | cytosol | 2.5.1.18 | abs:AZOBR_p1130155 or hsi:BOX17_13615 or cgc:Cyagr_0204 or bbt:BBta_6889 or rme:Rmet_2501 | -
4,5-Dihydro-4-Hydroxy-5-S-Glutathionyl-Benzo[A]Pyrene Glutathione-Lyase (Epoxide-Forming) | Benzo[a]pyrene-4,5-oxide + GSH <=> 4,5-Dihydro-4-hydroxy-5-S-glutathionyl-benzo[a]pyrene | cytosol | 2.5.1.18 | abs:AZOBR_p1130155 or hsi:BOX17_13615 or cgc:Cyagr_0204 or bbt:BBta_6889 or rme:Rmet_2501 | -
2-Bromoacetaldehyde:Glutathione S-(Formylmethyl)Transferase | 2-Bromoacetaldehyde + GSH <=> HBr + S-(Formylmethyl)glutathione + H+ | cytosol | 2.5.1.18 | abs:AZOBR_p1130155 or hsi:BOX17_13615 or cgc:Cyagr_0204 or bbt:BBta_6889 or rme:Rmet_2501 | -
1,2-Dibromoethane:Glutathione Ethylenetransferase | 1,2-Dibromoethane + GSH <=> Glutathione episulfonium ion + H+ + 2 HBr | cytosol | 2.5.1.18 | abs:AZOBR_p1130155 or hsi:BOX17_13615 or cgc:Cyagr_0204 or bbt:BBta_6889 or rme:Rmet_2501 | -
(1R)-Glutathionyl-(2R)-Hydroxy-1,2-Dihydronaphthalene Glutathione-Lyase (Epoxide-Forming) | GSH + (1S,2R)-Naphthalene epoxide <=> (1R)-Glutathionyl-(2R)-hydroxy-1,2-dihydronaphthalene | cytosol | 2.5.1.18 | abs:AZOBR_p1130155 or hsi:BOX17_13615 or cgc:Cyagr_0204 or bbt:BBta_6889 or rme:Rmet_2501 | -
3,4-Dihydro-3-Hydroxy-4-S-Glutathionyl Bromobenzene Glutathione-Lyase (Epoxide-Forming) | Bromobenzene-3,4-oxide + GSH <=> 3,4-Dihydro-3-hydroxy-4-S-glutathionyl bromobenzene | cytosol | 2.5.1.18 | abs:AZOBR_p1130155 or hsi:BOX17_13615 or cgc:Cyagr_0204 or bbt:BBta_6889 or rme:Rmet_2501 | -
1-Nitro-5-Glutathionyl-6-Hydroxy-5,6-Dihydronaphthalene Glutathione-Lyase (Epoxide-Forming) | GSH + 1-Nitronaphthalene-5,6-oxide <=> 1-Nitro-5-glutathionyl-6-hydroxy-5,6-dihydronaphthalene | cytosol | 2.5.1.18 | abs:AZOBR_p1130155 or hsi:BOX17_13615 or cgc:Cyagr_0204 or bbt:BBta_6889 or rme:Rmet_2501 | -
(1R)-Hydroxy-(2R)-Glutathionyl-1,2-Dihydronaphthalene Glutathione-Lyase (Epoxide-Forming) | (1R,2S)-Naphthalene epoxide + GSH <=> (1R)-Hydroxy-(2R)-glutathionyl-1,2-dihydronaphthalene | cytosol | 2.5.1.18 | abs:AZOBR_p1130155 or hsi:BOX17_13615 or cgc:Cyagr_0204 or bbt:BBta_6889 or rme:Rmet_2501 | -
1-Nitro-7-Glutathionyl-8-Hydroxy-7,8-Dihydronaphthalene Glutathione-Lyase (Epoxide-Forming) | GSH + 1-Nitronaphthalene-7,8-oxide <=> 1-Nitro-7-glutathionyl-8-hydroxy-7,8-dihydronaphthalene | cytosol | 2.5.1.18 | abs:AZOBR_p1130155 or hsi:BOX17_13615 or cgc:Cyagr_0204 or bbt:BBta_6889 or rme:Rmet_2501 | -
bromobenzene-3,4-oxide hydrolase | H2O + Bromobenzene-3,4-oxide <=> Bromobenzene-3,4-dihydrodiol | cytosol | 3.3.2.9 | fal:FRAAL1691 or fal:FRAAL3740 | -
(1R,2S)-naphthalene 1,2-oxide hydrolase | H2O + (1R,2S)-Naphthalene epoxide <=> trans-1,2-Dihydronaphthalene-1,2-diol | cytosol | 3.3.2.9 | fal:FRAAL1691 or fal:FRAAL3740 | -
epoxide hydrolase | H2O + 2,3-Epoxyaflatoxin B1 <=> Aflatoxin B1 diol | cytosol | 3.3.2.9 | fal:FRAAL1691 or fal:FRAAL3740 | -
microsomal epoxide hydrolase | 1a,11b-Dihydro-4,9-dimethylbenz[a]anthra[3,4-b]oxirene + H2O <=> trans-3,4-Dihydro-3,4-dihydroxy-7,12-dimethylbenz[a]anthracene | cytosol | 3.3.2.9 | fal:FRAAL1691 or fal:FRAAL3740 | -
(1S,2R)-naphthalene 1,2-oxide hydrolase | H2O + (1S,2R)-Naphthalene epoxide <=> 1,2-Dihydronaphthalene-1,2-diol | cytosol | 3.3.2.9 | fal:FRAAL1691 or fal:FRAAL3740 | -
benzo[a]pyrene-7,8-oxide hydrolase | Benzo[a]pyrene-7,8-oxide + H2O <=> Benzo[a]pyrene-cis-7,8-dihydrodiol | cytosol | 3.3.2.9 | fal:FRAAL1691 or fal:FRAAL3740 | -
7,8-dihydro-7-hydroxy-8-S-glutathionyl-benzo[a]pyrene hydrolase | Benzo[a]pyrene-cis-7,8-dihydrodiol + GSH <=> 7,8-Dihydro-7-hydroxy-8-S-glutathionyl-benzo[a]pyrene + H2O | cytosol | 2.5.1.18 | abs:AZOBR_p1130155 or hsi:BOX17_13615 or cgc:Cyagr_0204 or bbt:BBta_6889 or rme:Rmet_2501 | -
1-nitronaphthalene-5,6-oxide hydrolase | H2O + 1-Nitronaphthalene-5,6-oxide <=> 1,2-Dihydro-5-nitro-1,2-naphthalenediol | cytosol | 3.3.2.9 | fal:FRAAL1691 or fal:FRAAL3740 | -
microsomal epoxide hydrolase | 7,12-Dimethylbenz[a]anthracene 5,6-oxide + H2O <=> trans-5,6-Dihydro-5,6-dihydroxy-7,12-dimethylbenz[a]anthracene | cytosol | 3.3.2.9 | fal:FRAAL1691 or fal:FRAAL3740 | -
bromobenzene-2,3-oxide hydrolase | H2O + Bromobenzene-2,3-oxide <=> Bromobenzene-2,3-dihydrodiol | cytosol | 3.3.2.9 | fal:FRAAL1691 or fal:FRAAL3740 | -
Chloral:NAD(P)+ oxidoreductase | NAD + Chloral hydrate => Trichloroacetate + NADH + 2 H+ | cytosol | 1.2.1.5 | roa:Pd630_LPD05887 | -

Genes: ccro:CMC5_043940, hoh:Hoch_4302, scu:SCE1572_17400, sai:Saci_2126, hpel:HZS54_15060, nfa:NFA_35620, btk:BT9727_0165, bxe:Bxe_C1266, ret:RHE_CH00460, trb:HB776_18375, nfa:NFA_38820, abs:AZOBR_p1130155, hsi:BOX17_13615, cgc:Cyagr_0204, bbt:BBta_6889, rme:Rmet_2501, fal:FRAAL1691, fal:FRAAL3740, roa:Pd630_LPD05887

Subsystem: Metabolism of xenobiotics by cytochrome P450